Pathway: Ubiquinone and other terpenoid-quinone biosynthesis - Nocardioides sp. JQ2195
KEGG pathway noca00130
Organism: Nocardioides sp. JQ2195 (Prokaryotes > Bacteria > Actinomycetota > Nocardioides)
Projected from a reference pathway through KEGG orthologs, so not all of it need apply to this organism.
Only part of this genome's gene assignments is listed here.
Class: Metabolism > Metabolism of cofactors and vitamins

[Menaquinone biosynthesis, chorismate (+ polyprenyl-PP) => menaquinol (module M00116, partly present)]
Step 1: Chorismate <=> Isochorismate (R01717, EC 5.4.4.2). Catalysed by menaquinone-specific isochorismate synthase: ncot_17195.
Step 2: Isochorismate => 2-Succinyl-5-enolpyruvyl-6-hydroxy-3-cyclohexene-1-carboxylate. Isochorismate + 2-Oxoglutarate <=> 2-Succinyl-5-enolpyruvyl-6-hydroxy-3-cyclohexene-1-carboxylate + CO2 (R08165, EC 2.2.1.9). Catalysed by 2-succinyl-5-enolpyruvyl-6-hydroxy-3-cyclohexene-1-carboxylate synthase: menD (ncot_17220).
Step 3: 2-Succinyl-5-enolpyruvyl-6-hydroxy-3-cyclohexene-1-carboxylate => (1R,6R)-6-Hydroxy-2-succinylcyclohexa-2,4-diene-1-carboxylate. Reaction R08166.
Step 4: (1R,6R)-6-Hydroxy-2-succinylcyclohexa-2,4-diene-1-carboxylate => 2-Succinylbenzoate. 2-Succinylbenzoate + H2O <=> (1R,6R)-6-Hydroxy-2-succinylcyclohexa-2,4-diene-1-carboxylate (R04031, EC 4.2.1.113). Catalysed by o-succinylbenzoate synthase: ncot_17225.
Step 5: 2-Succinylbenzoate => 2-Succinylbenzoyl-CoA. ATP + 2-Succinylbenzoate + CoA <=> AMP + Diphosphate + 2-Succinylbenzoyl-CoA (R04030, EC 6.2.1.26). Catalysed by o-succinylbenzoate---CoA ligase: ncot_17230.
Step 6: 2-Succinylbenzoyl-CoA <=> 1,4-Dihydroxy-2-naphthoyl-CoA. 2-Succinylbenzoyl-CoA <=> 1,4-Dihydroxy-2-naphthoyl-CoA + H2O (R07263, EC 4.1.3.36). Catalysed by naphthoate synthase: ncot_00765.
Step 7: 1,4-Dihydroxy-2-naphthoyl-CoA => 1,4-Dihydroxy-2-naphthoate. Reaction R07262.
Step 8: 1,4-Dihydroxy-2-naphthoate + all-trans-Polyprenyl diphosphate => Demethylmenaquinol. all-trans-Polyprenyl diphosphate + 1,4-Dihydroxy-2-naphthoate <=> Demethylmenaquinol + Diphosphate + CO2 (R10757, EC 2.5.1.74). Catalysed by 1,4-dihydroxy-2-naphthoate polyprenyltransferase: ncot_17240.
Step 9: Demethylmenaquinol => Menaquinol. Demethylmenaquinol + S-Adenosyl-L-methionine <=> Menaquinol + S-Adenosyl-L-homocysteine (R09736, EC 2.1.1.163). Catalysed by demethylmenaquinone methyltransferase / 2-methoxy-6-polyprenyl-1,4-benzoquinol methylase: ncot_17165.

[Further reactions]
2-Methoxy-6-all-trans-polyprenyl-1,4-benzoquinol => 5-Methoxy-2-methyl-3-(all-trans-polyprenyl)benzene-1,4-diol. S-Adenosyl-L-methionine + 2-Methoxy-6-all-trans-polyprenyl-1,4-benzoquinol <=> S-Adenosyl-L-homocysteine + 5-Methoxy-2-methyl-3-(all-trans-polyprenyl)benzene-1,4-diol (R09737, EC 2.1.1.201). Catalysed by demethylmenaquinone methyltransferase / 2-methoxy-6-polyprenyl-1,4-benzoquinol methylase: ncot_17165.
6-Amino-6-deoxyfutalosine => Futalosine. 6-Amino-6-deoxyfutalosine + H2O <=> Futalosine + Ammonia (R10695, EC 3.5.4.40). Catalysed by aminodeoxyfutalosine deaminase: ncot_05040.
Phylloquinone => Phylloquinol. Phylloquinone + NADH + H+ <=> Phylloquinol + NAD+ (R03816, EC 1.6.5.2). Catalysed by NAD(P)H dehydrogenase (quinone): ncot_17200.
Menaquinone => Menaquinol. Menaquinone + H+ + NADH <=> Menaquinol + NAD+ (R02964, EC 1.6.5.2). Catalysed by NAD(P)H dehydrogenase (quinone): ncot_17200.
3-(4-Hydroxyphenyl)pyruvate => Homogentisate. 3-(4-Hydroxyphenyl)pyruvate + Oxygen <=> Homogentisate + CO2 (R02521, EC 1.13.11.27). Catalysed by 4-hydroxyphenylpyruvate dioxygenase: hppD (ncot_04805).
2-Polyprenyl-6-methoxy-1,4-benzoquinone + S-Adenosyl-L-methionine <=> 2-Polyprenyl-3-methyl-6-methoxy-1,4-benzoquinone + S-Adenosyl-L-homocysteine (R08774). Catalysed by demethylmenaquinone methyltransferase / 2-methoxy-6-polyprenyl-1,4-benzoquinol methylase: ncot_17165.
